One subsystem of Gut microbiome atlas model msp_0295, a genome-scale metabolic model of Desulfovibrio fairfieldensis (metagenomic species pangenome msp_0295): 5 reactions.
The model file names no subsystems; reactions are grouped by the subsystem or pathway that their identifiers have in BiGG, VMH, KEGG or MetaCyc, so a group may be only a fragment of its pathway.

1. Biotin:CoA ligase (AMP-forming), EC 6.2.1.11, 6.3.4.9, 6.3.4.10, 6.3.4.11, 6.3.4.15
   PPi + Biotinyl-5-AMP => ATP + H+ + BIOT  (cytosol)

2. 6-Carboxyhyxanoate:CoA ligase (AMP-forming), EC 6.2.1.14
   ATP + CoA + H+ + Pimelate => PPi + AMP + Pimeloyl-CoA  (cytosol)

3. 6-Carboxyhexanoyl-CoA:L-alanine C-carboxyhexanoyltransferase, EC 2.3.1.47
   L-Alanine + H+ + Pimeloyl-CoA => CoA + CO2 + 8-Amino-7-oxononanoate  (cytosol)

4. S-Adenosyl-L-methionine:8-amino-7-oxononanoate aminotransferase, EC 2.6.1.62
   7-8-Diaminononanoate + S-Adenosyl-4-methylthio-2-oxobutanoate => S-Adenosyl-L-methionine + 8-Amino-7-oxononanoate  (cytosol)

5. Biotinyl-5'-AMP:apo-[carboxylase] ligase (AMP-forming), EC 6.3.4.9, 6.3.4.10, 6.3.4.11, 6.3.4.15
   Biotinyl-5-AMP + Apo-[carboxylase] => AMP + Holo-[carboxylase]  (cytosol)

Subsystem: Biotin metabolism